# Cardiolipin Biosynthesis CL(a-13:0/i-19:0/i-14:0/i-15:0) (SMP0047666, PW048572)

Organism: Homo sapiens
Category: Disease

## Description
Cardiolipin (CL) is an important component of the inner mitochondrial membrane where it constitutes about 20% of the total lipid composition. It is essential for the optimal function of numerous enzymes that are involved in mitochondrial energy metabolism. (Wikipedia) Cardiolipin biosynthesis occurs mainly in the mitochondria, but there also exists an alternative synthesis route for CDP-diacylglycerol that takes place in the endoplasmic reticulum. This second route may supplement this pathway. All membrane-localized enzymes are coloured dark green in the image. First, dihydroxyacetone phosphate (or glycerone phosphate) from glycolysis is used by the cytosolic enzyme glycerol-3-phosphate dehydrogenase [NAD(+)] to synthesize sn-glycerol 3-phosphate. Second, the mitochondrial outer membrane enzyme glycerol-3-phosphate acyltransferase esterifies an acyl-group to the sn-1 position of sn-glycerol 3-phosphate to form 1-acyl-sn-glycerol 3-phosphate (lysophosphatidic acid or LPA). Third, the enzyme 1-acyl-sn-glycerol-3-phosphate acyltransferase converts LPA into phosphatidic acid (PA or 1,2-diacyl-sn-glycerol 3-phosphate) by esterifying an acyl-group to the sn-2 position of the glycerol backbone. PA is then transferred to the inner mitochondrial membrane to continue cardiolipin synthesis. Fourth, magnesium-dependent phosphatidate cytidylyltransferase catalyzes the conversion of PA into CDP-diacylglycerol. Fifth, CDP-diacylglycerol--glycerol-3-phosphate 3-phosphatidyltransferase synthesizes phosphatidylglycerophosphate (PGP). Sixth, phosphatidylglycerophosphatase and protein-tyrosine phosphatase dephosphorylates PGP to form phosphatidylglycerol (PG). Last, cardiolipin synthase catalyzes the synthesis of cardiolipin by transferring a phosphatidyl group from a second CDP-diacylglycerol to PG. It requires a divalent metal cation cofactor. Newly synthesized cardiolipins undergo remodeling, a process carried out by the enzyme tafazzin. A mutated tafazzin gene disrupts this post-synthetic remodeling and causes Barth syndrome (BTHS), an X-linked human disease (PMID: 16973164). BTHS patients seem to lack acyl specificity and consequently, many potential cardiolipin species can exist (PMID: 16226238).

## Reactions
1. NADH + Dihydroxyacetone phosphate + Hydrogen Ion => NAD + Glycerol 3-phosphate; enzyme: Glycerol-3-phosphate dehydrogenase [NAD(+)], cytoplasmic (GPD1)
2. Anteisotridecanoyl-CoA + Glycerol 3-phosphate => Coenzyme A + LPA(a-13:0/0:0); enzyme: Glycerol-3-phosphate acyltransferase 1, mitochondrial (GPAM)
3. LPA(a-13:0/0:0) + Isononadecanoyl-CoA => Coenzyme A + PA(a-13:0/i-19:0); enzyme: 1-acyl-sn-glycerol-3-phosphate acyltransferase epsilon (AGPAT5)
4. Cytidine triphosphate + PA(a-13:0/i-19:0) => CDP-DG(a-13:0/i-19:0) + Pyrophosphate; enzyme: Phosphatidate cytidylyltransferase 2 (CDS2); EC 2.7.7.41
5. CDP-DG(a-13:0/i-19:0) + Glycerol 3-phosphate => Cytidine monophosphate + PGP(a-13:0/i-19:0); enzyme: CDP-diacylglycerol--glycerol-3-phosphate 3-phosphatidyltransferase, mitochondrial (PGS1); EC 2.7.8.5
6. Water + PGP(a-13:0/i-19:0) => PG(a-13:0/i-19:0) + Phosphate; enzyme: Phosphatidylglycerophosphatase and protein-tyrosine phosphatase 1 (PTPMT1)
7. PG(a-13:0/i-19:0) + CDP-DG(i-14:0/i-15:0) => Cytidine monophosphate + CL(a-13:0/i-19:0/i-14:0/i-15:0); enzyme: Cardiolipin synthase (CRLS1)

## Linked pathways
Glycolysis via Dihydroxyacetone phosphate

## Proteins
Phosphatidate cytidylyltransferase 2 (CDS2, O95674); Cardiolipin synthase (CRLS1, Q9UJA2); CDP-diacylglycerol--glycerol-3-phosphate 3-phosphatidyltransferase, mitochondrial (PGS1, Q32NB8); Glycerol-3-phosphate acyltransferase 1, mitochondrial (GPAM, Q9HCL2); Glycerol-3-phosphate dehydrogenase [NAD(+)], cytoplasmic (GPD1, P21695); Phosphatidylglycerophosphatase and protein-tyrosine phosphatase 1 (PTPMT1, Q8WUK0); 1-acyl-sn-glycerol-3-phosphate acyltransferase epsilon (AGPAT5, Q9NUQ2)

## Metabolites
Anteisotridecanoyl-CoA; CDP-DG(a-13:0/i-19:0); CDP-DG(i-14:0/i-15:0); CL(a-13:0/i-19:0/i-14:0/i-15:0); Coenzyme A; Cytidine monophosphate; Cytidine triphosphate; Dihydroxyacetone phosphate; Glycerol 3-phosphate; Hydrogen Ion; Isononadecanoyl-CoA; LPA(a-13:0/0:0); NAD; NADH; PA(a-13:0/i-19:0); PG(a-13:0/i-19:0); PGP(a-13:0/i-19:0); Phosphate; Pyrophosphate; Water

## References
PMID 16678169, PMID 21173190, PMID 22409430, PMID 18238778, PMID 16460752, PMID 24549054, PMID 7772607, PMID 14702039, PMID 17974005